# Other glycan degradation - Cellvibrio sp. KY-YJ-3
KEGG pathway cek00511
Organism: Cellvibrio sp. KY-YJ-3 (Prokaryotes > Bacteria > other Gammaproteobacteria > Cellvibrio)
Genes are placed on KEGG's reference pathway by orthology. The organism may not use every step.
Class: Metabolism > Glycan biosynthesis and metabolism

Genes
- D0B88_10310: beta-galactosidase [K01190; EC 3.2.1.23]
- D0B88_12960: glycoside hydrolase family 2 protein [K01190; EC 3.2.1.23]
- D0B88_02170: N-acetyl-beta-hexosaminidase [K12373; EC 3.2.1.52]
- D0B88_05450: beta-N-acetylhexosaminidase [K12373; EC 3.2.1.52]
- D0B88_13320: alpha-L-fucosidase [K01206; EC 3.2.1.51]
- D0B88_07940: glycoside hydrolase family 95 protein [K15923; EC 3.2.1.51]
- D0B88_08185: glycoside hydrolase family 95 protein [K15923; EC 3.2.1.51]
- D0B88_05730: glycosyl hydrolase [K01201; EC 3.2.1.45]
